Path2Models BMID000000142387: Peptidoglycan biosynthesis
Organism: Spirochaeta africana (strain ATCC 700263 / DSM 8902 / Z-7692)
14 reactions and 10 genes.
The model assigns no subsystems; reactions are grouped by the KEGG pathway of their KEGG reaction, so a group may be only a fragment of its pathway. Arrows are two-way because the pipeline did not curate directions.

- H(+) + UDP-N-acetylmuramoyl-L-alanyl-D-glutamyl-6-carboxy-L-lysyl-D-alanyl-D-alanine + ADP + phosphate <=> UDP-N-acetylmuramoyl-L-alanyl-D-gamma-glutamyl-meso-2,6-diaminoheptanedioate(4-) + ATP + D-alanyl-D-alanine in the intracellular. UDP-N-acetylmuramoyl-L-alanyl-D-glutamyl-meso-2,6-diaminoheptanedioate:D-alanyl-D-alanine ligase(ADP-forming) (EC 6.3.2.10, 6.3.2.15), encoded by Spiaf_2121. KEGG R04617.
- H(+) + D-alanyl-D-alanine + ADP + phosphate <=> 2 D-alanine zwitterion + ATP in the intracellular. D-alanine:D-alanine ligase (ADP-forming) (EC 6.3.2.4), encoded by Spiaf_1716. KEGG R01150.
- H(+) + ADP + UDP-N-acetyl-alpha-D-muramoyl-L-alanyl-gamma-D-glutamyl-L-lysyl-D-alanyl-D-alanine + phosphate <=> ATP + D-alanyl-D-alanine + UDP-N-acetylmuramoyl-L-alanyl-D-gamma-glutamyl-L-lysine(3-) in the intracellular. UDP-N-acetylmuramoyl-L-alanyl-D-glutamyl-L-lysine:alanyl-D-alanine ligase (ADP-forming) (EC 6.3.2.10), encoded by Spiaf_2121. KEGG R04573.
- H(+) + UDP-N-acetylmuramoyl-L-alanyl-D-gamma-glutamyl-meso-2,6-diaminoheptanedioate(4-) + ADP + phosphate <=> ATP + meso-2,6-diaminopimelic acid dizwitterion + UDP-N-acetylmuramoyl-L-alanyl-D-glutamate(4-) in the intracellular. UDP-N-acetylmuramoyl-L-alanyl-D-glutamate:(L)-meso-2,6-diaminoheptanedioate gamma-ligase (ADP-forming) (EC 6.3.2.13), encoded by Spiaf_1715. KEGG R02788.
- H(+) + ADP + phosphate + UDP-N-acetylmuramoyl-L-alanyl-D-glutamate(4-) <=> UDP-N-acetylmuramoyl-L-alaninate(3-) + ATP + D-glutamate in the intracellular. UDP-N-acetylmuramoyl-L-alanine:D-glutamate ligase(ADP-forming) (EC 6.3.2.9), encoded by Spiaf_1416. KEGG R02783.
- H(+) + UDP-N-acetylmuramoyl-L-alaninate(3-) + ADP + phosphate <=> ATP + L-alanine zwitterion + UDP-N-acetyl-alpha-D-muramate in the intracellular. UDP-N-acetylmuramate:L-alanine ligase (ADP-forming) (EC 6.3.2.8), encoded by Spiaf_2428. KEGG R03193.
- H(+) + NADH(2-) + UDP-N-acetyl-3-O-(1-carboxylatovinyl)-alpha-D-glucosamine <=> UDP-N-acetyl-alpha-D-muramate + NAD(+) in the intracellular. UDP-N-acetylmuramate:NADP+ oxidoreductase (EC 1.1.1.158), encoded by Spiaf_2490. KEGG R03191.
- H(+) + UDP-N-acetyl-3-O-(1-carboxylatovinyl)-alpha-D-glucosamine + NADPH <=> NADP(+) + UDP-N-acetyl-alpha-D-muramate in the intracellular. UDP-N-acetylmuramate:NADP+ oxidoreductase (EC 1.1.1.158), encoded by Spiaf_2490. KEGG R03192.
- H2O + Undecaprenyl diphosphate <=> H(+) + ditrans,octacis-undecaprenyl phosphate + phosphate in the intracellular. undecaprenyl-diphosphate phosphohydrolase (EC 3.6.1.27), encoded by Spiaf_0596. KEGG R05627.
- undecaprenyldiphosphonato-N-acetylmuramoyl-L-alanyl-D-gamma-glutamyl-L-lysyl-D-alanyl-D-alanine + UMP(2-) <=> UDP-N-acetyl-alpha-D-muramoyl-L-alanyl-gamma-D-glutamyl-L-lysyl-D-alanyl-D-alanine + ditrans,octacis-undecaprenyl phosphate in the intracellular. UDPMurAc(oyl-L-Ala-D-gamma-Glu-L-Lys-D-Ala-D-Ala):undecaprenyl-phosphate phospho-N-acetylmuramoyl-pentapeptide-transferase (EC 2.7.8.13), encoded by Spiaf_2120. KEGG R05629.
- UDP-N-acetylmuramoyl-L-alanyl-D-glutamyl-6-carboxy-L-lysyl-D-alanyl-D-alanine + ditrans,octacis-undecaprenyl phosphate <=> N-acetylmuramoyl-L-alanyl-D-glutamyl-meso-2,6-diaminopimelyl-D-alanyl-D-alanine-diphosphoundecaprenol + UMP(2-) in the intracellular. UDP-N-acetylmuramoyl-L-alanyl-gamma-D-glutamyl-meso-2,6-diaminopimeloyl-D-alanyl-D-alanine:undecaprenyl-phosphate phospho-N-acetylmuramoyl-pentapeptide-transferase (EC 2.7.8.13), encoded by Spiaf_2120. KEGG R05630.
- H(+) + N-acetylmuramoyl-L-alanyl-D-glutamyl-meso-2,6-diaminopimelyl-D-alanyl-D-alanine-diphosphoundecaprenyl-N-acetylglucosamine + UDP <=> N-acetylmuramoyl-L-alanyl-D-glutamyl-meso-2,6-diaminopimelyl-D-alanyl-D-alanine-diphosphoundecaprenol + UDP-N-acetyl-alpha-D-glucosamine(2-) in the intracellular. UDP-N-acetyl-D-glucosamine:undecaprenyl-diphospho-N-acetylmuramoyl-L-alanyl-gamma-D-glutamyl-meso-2,6-diaminopimeloyl-D-alanyl-D-alanine 4-beta-N-acetylglucosaminlytransferase (EC 2.4.1.227), encoded by Spiaf_0588. KEGG R05032, R06174.
- UDP-N-acetyl-alpha-D-glucosamine(2-) + phosphoenolpyruvate <=> UDP-N-acetyl-3-O-(1-carboxylatovinyl)-alpha-D-glucosamine + phosphate in the intracellular. Phosphoenolpyruvate:UDP-N-acetyl-D-glucosamine 1-carboxyvinyl-transferase (EC 2.5.1.7), encoded by Spiaf_2765. KEGG R00660.
- H(+) + undecaprenyldiphosphonato-N-acetyl-(N-acetylglucosaminyl)muramoyl-L-alanyl-gamma-D-glutamyl-L-lysyl-D-alanyl-D-alanine + UDP <=> undecaprenyldiphosphonato-N-acetylmuramoyl-L-alanyl-D-gamma-glutamyl-L-lysyl-D-alanyl-D-alanine + UDP-N-acetyl-alpha-D-glucosamine(2-) in the intracellular. UDP-N-acetyl-D-glucosamine:N-acetyl-alpha-D-muramyl(oyl-L-Ala-gamma-D-Glu-L-Lys-D-Ala-D-Ala)-diphosphoundecaprenol 4-beta-N-acetylglucosaminlytransferase (EC 2.4.1.227), encoded by Spiaf_0588. KEGG R05662, R06173.

Genes: Spiaf_2121, Spiaf_1715, Spiaf_2428, Spiaf_1416, Spiaf_1716, Spiaf_2765, Spiaf_2490, Spiaf_0596, Spiaf_0588, Spiaf_2120